Pathway: Metabolic pathways - Mesorhizobium amorphae (part 8 of 10)
KEGG pathway mamo01100
Organism: Mesorhizobium amorphae (Prokaryotes > Bacteria > Alphaproteobacteria > Mesorhizobium)
Derived from the reference map by orthology, which does not show that the pathway is active here.

[Further reactions]
* Sulfite <=> Sulfate. Sulfite + Quinone + H2O <=> Sulfate + Hydroquinone (R11487, EC 1.8.5.6). Catalysed by sulfite dehydrogenase (quinone) subunit SoeA: A6B35_07830; sulfite dehydrogenase (quinone) subunit SoeB: A6B35_07825; sulfite dehydrogenase (quinone) subunit SoeC: A6B35_07820.
* Methanesulfonic acid <=> Sulfite. Methanesulfonic acid + Reduced FMN + Oxygen <=> FMN + Sulfite + H2O + Formaldehyde (R10206, EC 1.14.14.34, 1.14.14.5). Catalysed by FMN reductase: A6B35_14450, A6B35_32665; alkanesulfonate monooxygenase: A6B35_02880.
* L-Methionine <=> Methanethiol. L-Methionine + H2O <=> Methanethiol + Ammonia + 2-Oxobutanoate (R00654, EC 4.4.1.11). Catalysed by methionine-gamma-lyase: A6B35_23200, A6B35_32500.
* L-Methionine <=> L-Methionine S-oxide. L-Methionine + Thioredoxin disulfide + H2O <=> L-Methionine S-oxide + Thioredoxin (R02025, EC 1.8.4.14). Catalysed by L-methionine (R)-S-oxide reductase: A6B35_16775.
* Cob(II)yrinate a,c diamide <=> Cob(I)yrinate a,c diamide. 2 Cob(II)yrinate a,c diamide + Reduced FMN <=> 2 Cob(I)yrinate a,c diamide + FMN + 2 H+ (R05218, EC 1.16.8.-). Catalysed by cob(II)yrinic acid a,c-diamide reductase: A6B35_17930.
* Cob(I)yrinate a,c diamide <=> Adenosyl cobyrinate a,c diamide. Cob(I)yrinate a,c diamide + ATP <=> Adenosyl cobyrinate a,c diamide + Triphosphate (R05220, EC 2.5.1.17). Catalysed by cob(I)alamin adenosyltransferase: A6B35_00460; cob(I)alamin adenosyltransferase: A6B35_22040.
* 1-(5'-Phosphoribosyl)-5-amino-4-imidazolecarboxamide <=> 5-Amino-4-imidazolecarboxyamide. 1-(5'-Phosphoribosyl)-5-amino-4-imidazolecarboxamide + Diphosphate <=> 5-Amino-4-imidazolecarboxyamide + 5-Phospho-alpha-D-ribose 1-diphosphate (R04378, EC 2.4.2.7). Catalysed by adenine phosphoribosyltransferase: A6B35_26485.
* Inosine <=> Hypoxanthine. Inosine + H2O <=> Hypoxanthine + D-Ribose (R01770, EC 3.2.2.2). Catalysed by inosine/uridine nucleosidase: rihB (A6B35_16025).
* Hypoxanthine <=> Adenine. Adenine + H2O <=> Hypoxanthine + Ammonia (R01244, EC 3.5.4.2). Catalysed by adenine deaminase: A6B35_20415.
* Hypoxanthine <=> Deoxyinosine. Deoxyinosine + Orthophosphate <=> Hypoxanthine + 2-Deoxy-D-ribose 1-phosphate (R02748, EC 2.4.2.1). Catalysed by purine-nucleoside phosphorylase: A6B35_28340; purine-nucleoside phosphorylase: A6B35_18235.
* IMP <=> Hypoxanthine. IMP + Diphosphate <=> Hypoxanthine + 5-Phospho-alpha-D-ribose 1-diphosphate (R01132, EC 2.4.2.8). Catalysed by hypoxanthine phosphoribosyltransferase: A6B35_00595.
* Dimethylallyl diphosphate <=> tRNA containing 6-isopentenyladenosine. Dimethylallyl diphosphate + tRNA adenine <=> Diphosphate + tRNA containing 6-isopentenyladenosine (R01122, EC 2.5.1.75). Catalysed by tRNA dimethylallyltransferase: A6B35_22605.
* 3-Methyl-2-oxobutanoic acid <=> [Dihydrolipoyllysine-residue (2-methylpropanoyl)transferase] S-(2-methylpropanoyl)dihydrolipoyllysine. 3-Methyl-2-oxobutanoic acid + Enzyme N6-(lipoyl)lysine <=> [Dihydrolipoyllysine-residue (2-methylpropanoyl)transferase] S-(2-methylpropanoyl)dihydrolipoyllysine + CO2 (R01701, EC 1.2.4.4). Catalysed by 2-oxoisovalerate dehydrogenase E1 component subunit alpha: A6B35_03795; 2-oxoisovalerate dehydrogenase E1 component subunit beta: A6B35_03790.
* 2-Oxobutanoate <=> 2-(alpha-Hydroxypropyl)thiamine diphosphate. 2-Oxobutanoate + Thiamin diphosphate <=> 2-(alpha-Hydroxypropyl)thiamine diphosphate + CO2 (R10996, EC 1.2.4.4). Catalysed by 2-oxoisovalerate dehydrogenase E1 component subunit alpha: A6B35_03795; 2-oxoisovalerate dehydrogenase E1 component subunit beta: A6B35_03790.
* 2-(alpha-Hydroxypropyl)thiamine diphosphate <=> Enzyme N6-(S-propyldihydrolipoyl)lysine. 2-(alpha-Hydroxypropyl)thiamine diphosphate + Enzyme N6-(lipoyl)lysine <=> Enzyme N6-(S-propyldihydrolipoyl)lysine + Thiamin diphosphate (R10997, EC 1.2.4.4). Catalysed by 2-oxoisovalerate dehydrogenase E1 component subunit alpha: A6B35_03795; 2-oxoisovalerate dehydrogenase E1 component subunit beta: A6B35_03790.
* (S)-3-Methyl-2-oxopentanoic acid <=> [Dihydrolipoyllysine-residue (2-methylpropanoyl)transferase] S-(2-methylbutanoyl)dihydrolipoyllysine. (S)-3-Methyl-2-oxopentanoic acid + Enzyme N6-(lipoyl)lysine <=> [Dihydrolipoyllysine-residue (2-methylpropanoyl)transferase] S-(2-methylbutanoyl)dihydrolipoyllysine + CO2 (R04225, EC 1.2.4.4). Catalysed by 2-oxoisovalerate dehydrogenase E1 component subunit alpha: A6B35_03795; 2-oxoisovalerate dehydrogenase E1 component subunit beta: A6B35_03790.
* (S)-2-Methylbutanoyl-CoA <=> [Dihydrolipoyllysine-residue (2-methylpropanoyl)transferase] S-(2-methylbutanoyl)dihydrolipoyllysine. (S)-2-Methylbutanoyl-CoA + Enzyme N6-(dihydrolipoyl)lysine <=> CoA + [Dihydrolipoyllysine-residue (2-methylpropanoyl)transferase] S-(2-methylbutanoyl)dihydrolipoyllysine (R03174, EC 2.3.1.168). Catalysed by 2-oxoisovalerate dehydrogenase E2 component (dihydrolipoyl transacylase): A6B35_03785.
* alpha-D-Glucose <=> D-Fructose (R00878, EC 5.3.1.5). Catalysed by xylose isomerase: A6B35_06040, A6B35_15010.
* D-Fructose <=> D-Fructose 6-phosphate. ATP + D-Fructose <=> ADP + D-Fructose 6-phosphate (R00760, EC 2.7.1.4). Catalysed by fructokinase: A6B35_12175.
* D-Fructose 1-phosphate <=> Glycerone phosphate. D-Fructose 1-phosphate <=> Glycerone phosphate + D-Glyceraldehyde (R02568, EC 4.1.2.13). Catalysed by fructose-bisphosphate aldolase, class I: A6B35_01445; fructose-bisphosphate aldolase, class II: A6B35_10945; fructose-bisphosphate aldolase, class I: A6B35_10765.
* D-Mannose <=> D-Mannose 6-phosphate. Protein N(pi)-phospho-L-histidine + D-Mannose <=> Protein histidine + D-Mannose 6-phosphate (R02630, EC 2.7.1.191). Catalysed by mannose PTS system EIIA component: A6B35_04960.
* alpha-D-Glucose <=> beta-D-Glucose (R01602, EC 5.1.3.3). Catalysed by aldose 1-epimerase: A6B35_21525.
* beta-D-Glucose <=> beta-D-Glucose 6-phosphate. ATP + beta-D-Glucose <=> ADP + beta-D-Glucose 6-phosphate (R01600, EC 2.7.1.2). Catalysed by glucokinase: A6B35_04025; glucokinase: A6B35_10710.
* beta-D-Glucose <=> beta-D-Glucose 6-phosphate. Polyphosphate + beta-D-Glucose <=> Polyphosphate + beta-D-Glucose 6-phosphate (R02187, EC 2.7.1.63). Catalysed by polyphosphate glucokinase: A6B35_02970.
* alpha-D-Glucose <=> Dextrin. Dextrin + H2O <=> D-Glucose + Dextrin (R01791, EC 3.2.1.3). Catalysed by glucoamylase: A6B35_02955.
* CTP <=> CMP. CTP + H2O <=> CMP + Diphosphate (R00515, EC 3.6.1.9, 3.6.1.-). Catalysed by nucleoside triphosphate diphosphatase: A6B35_19410; nucleoside triphosphate pyrophosphatase: A6B35_03855, A6B35_08840.
* CMP <=> Cytidine. CMP + H2O <=> Cytidine + Orthophosphate (R00511, EC 3.1.3.5). Catalysed by 5'/3'-nucleotidase: A6B35_21155; 5'-nucleotidase / UDP-sugar diphosphatase: A6B35_27890.
* Cytidine <=> Uridine. Cytidine + H2O <=> Uridine + Ammonia (R01878, EC 3.5.4.5). Catalysed by cytidine deaminase: A6B35_28345.
* Uridine <=> Uracil. Uridine + H2O <=> Uracil + D-Ribose (R01080, EC 3.2.2.3). Catalysed by inosine/uridine nucleosidase: rihB.
* Uracil <=> Cytosine. Cytosine + H2O <=> Uracil + Ammonia (R00974, EC 3.5.4.1). Catalysed by cytosine/creatinine deaminase: A6B35_06975, A6B35_21995.
* Uracil <=> Pseudouridine 5'-phosphate. Uracil + D-Ribose 5-phosphate <=> Pseudouridine 5'-phosphate + H2O (R01055, EC 4.2.1.70). Catalysed by pseudouridylate synthase: A6B35_17725.
* CDP <=> CMP. ATP + CMP <=> ADP + CDP (R00512, EC 2.7.4.25). Catalysed by CMP/dCMP kinase: A6B35_06290.
* dCTP <=> dUTP. dCTP + H2O <=> dUTP + Ammonia (R02325, EC 3.5.4.13). Catalysed by dCTP deaminase: A6B35_07990.
* dUDP <=> dUMP. ATP + dUMP <=> ADP + dUDP (R02098, EC 2.7.4.9). Catalysed by dTMP kinase: A6B35_19320.
* L-Lysine <=> (3S)-3,6-Diaminohexanoate (R00461, EC 5.4.3.2). Catalysed by lysine 2,3-aminomutase: A6B35_14165.
* D-Lysine <=> 6-Amino-2-oxohexanoate. D-Lysine + 2-Oxo acid <=> 6-Amino-2-oxohexanoate + D-Amino acid (R02851, EC 2.6.1.21). Catalysed by D-alanine transaminase: A6B35_19425.
* L-Serine <=> D-Serine (R00589, EC 5.1.1.10). Catalysed by amino-acid racemase: A6B35_02505.
* D-Serine <=> Pyruvate. D-Serine <=> Pyruvate + Ammonia (R00221, EC 4.3.1.18). Catalysed by D-serine dehydratase: A6B35_23820.
* L-Serine <=> Dehydroalanine. L-Serine <=> Dehydroalanine + H2O (R00590, EC 4.3.1.17). Catalysed by L-serine dehydratase: A6B35_18670.
* L-Serine <=> L-Cysteine. L-Serine + Hydrogen sulfide <=> L-Cysteine + H2O (R00891, EC 4.2.1.22). Catalysed by cystathionine beta-synthase: A6B35_03970.
* L-Serine <=> 5,10-Methylenetetrahydromethanopterin. L-Serine + 5,6,7,8-Tetrahydromethanopterin <=> 5,10-Methylenetetrahydromethanopterin + Glycine + H2O (R09099, EC 2.1.2.1). Catalysed by glycine hydroxymethyltransferase: A6B35_15655, glyA.
* D-Glycerate <=> 2-Hydroxy-3-oxopropanoate. D-Glycerate + NAD+ <=> 2-Hydroxy-3-oxopropanoate + NADH + H+ (R01745, EC 1.1.1.60). Catalysed by 2-hydroxy-3-oxopropionate reductase: A6B35_19975.
* D-Glycerate <=> 2-Hydroxy-3-oxopropanoate. D-Glycerate + NADP+ <=> 2-Hydroxy-3-oxopropanoate + NADPH + H+ (R01747, EC 1.1.1.60). Catalysed by 2-hydroxy-3-oxopropionate reductase: A6B35_19975.
* N-Acetyl-D-glucosamine <=> N-Acetyl-alpha-D-glucosamine 1-phosphate. N-Acetyl-D-glucosamine + ATP <=> N-Acetyl-alpha-D-glucosamine 1-phosphate + ADP (R08968, EC 2.7.1.162, 2.7.1.-). Catalysed by N-acetylmuramate 1-kinase: A6B35_04940.
* Chitobiose <=> N-Acetyl-D-glucosamine. Chitobiose + H2O <=> 2 N-Acetyl-D-glucosamine (R00022, EC 3.2.1.52). Catalysed by beta-N-acetylhexosaminidase: A6B35_21190.
* Uroporphyrinogen I <=> Coproporphyrinogen I. Uroporphyrinogen I <=> Coproporphyrinogen I + 4 CO2 (R04972, EC 4.1.1.37). Catalysed by uroporphyrinogen decarboxylase: A6B35_03845.
* Heme <=> Heme O. Heme + H2O + trans,trans-Farnesyl diphosphate <=> Heme O + Diphosphate (R07411, EC 2.5.1.141). Catalysed by heme o synthase: A6B35_11830, A6B35_21060.
* Heme O <=> Heme A. Heme O + H2O + 2 Acceptor <=> Heme A + 2 Reduced acceptor (R07412, EC 1.17.99.9). Catalysed by heme a synthase: A6B35_17345.
* Hydroxyproline <=> L-1-Pyrroline-3-hydroxy-5-carboxylate. Hydroxyproline + NAD+ <=> L-1-Pyrroline-3-hydroxy-5-carboxylate + NADH + H+ (R03291, EC 1.5.1.2). Catalysed by pyrroline-5-carboxylate reductase: A6B35_09030, A6B35_33420.
* Hydroxyproline <=> L-1-Pyrroline-3-hydroxy-5-carboxylate. Hydroxyproline + NADP+ <=> L-1-Pyrroline-3-hydroxy-5-carboxylate + NADPH + H+ (R03293, EC 1.5.1.2). Catalysed by pyrroline-5-carboxylate reductase: A6B35_09030, A6B35_33420.
* L-Proline <=> D-Proline (R01255, EC 5.1.1.4). Catalysed by proline racemase: A6B35_31435.
* alpha-D-Ribose 1-phosphate <=> D-Ribose 5-phosphate (R01057, EC 5.4.2.2, 5.4.2.7). Catalysed by phosphoglucomutase: A6B35_12225; phosphopentomutase: A6B35_07720; phosphomannomutase / phosphoglucomutase: A6B35_12315.
* UMP <=> UTP. UTP + H2O <=> UMP + Diphosphate (R00662, EC 3.6.1.9, 3.6.1.-). Catalysed by nucleoside triphosphate diphosphatase: A6B35_19410; nucleoside triphosphate pyrophosphatase: A6B35_03855, A6B35_08840.
* UMP <=> Uridine. UMP + H2O <=> Uridine + Orthophosphate (R00963, EC 3.1.3.5). Catalysed by 5'/3'-nucleotidase: A6B35_21155; 5'-nucleotidase / UDP-sugar diphosphatase: A6B35_27890.
* UMP <=> Uracil. UMP + Diphosphate <=> Uracil + 5-Phospho-alpha-D-ribose 1-diphosphate (R00966, EC 2.4.2.9). Catalysed by uracil phosphoribosyltransferase: A6B35_28325.
* Thiamin diphosphate <=> Thiamin triphosphate. Thiamin diphosphate + ADP <=> Thiamin triphosphate + AMP (R11319, EC 2.7.4.3). Catalysed by adenylate kinase: A6B35_19730.
* Inositol 1-phosphate <=> myo-Inositol. Inositol 1-phosphate + H2O <=> myo-Inositol + Orthophosphate (R01185, EC 3.1.3.25). Catalysed by myo-inositol-1(or 4)-monophosphatase: A6B35_01990, A6B35_04490, A6B35_16440.
* myo-Inositol <=> 2,4,6/3,5-Pentahydroxycyclohexanone. myo-Inositol + NAD+ <=> 2,4,6/3,5-Pentahydroxycyclohexanone + NADH + H+ (R01183, EC 1.1.1.18). Catalysed by myo-inositol 2-dehydrogenase / D-chiro-inositol 1-dehydrogenase: A6B35_05135.
* 2,4,6/3,5-Pentahydroxycyclohexanone <=> 3D-3,5/4-Trihydroxycyclohexane-1,2-dione. 2,4,6/3,5-Pentahydroxycyclohexanone <=> 3D-3,5/4-Trihydroxycyclohexane-1,2-dione + H2O (R02782, EC 4.2.1.44). Catalysed by inosose dehydratase: A6B35_05170.
* 3D-3,5/4-Trihydroxycyclohexane-1,2-dione <=> 5-Deoxy-D-glucuronate. 3D-3,5/4-Trihydroxycyclohexane-1,2-dione + H2O <=> 5-Deoxy-D-glucuronate (R08603, EC 3.7.1.22). Catalysed by 3D-(3,5/4)-trihydroxycyclohexane-1,2-dione acylhydrolase (decyclizing): A6B35_05165.
* 5-Deoxy-D-glucuronate <=> 2-Deoxy-5-keto-D-gluconic acid (R08503, EC 5.3.1.30). Catalysed by 5-deoxy-glucuronate isomerase: A6B35_05180.
* Menaquinone <=> Menaquinol. Menaquinone + H+ + NADH <=> Menaquinol + NAD+ (R02964, EC 1.6.5.2). Catalysed by NAD(P)H dehydrogenase (quinone): A6B35_09570, A6B35_21980; NAD(P)H dehydrogenase (quinone): A6B35_22430.
* 4-Hydroxybenzoate <=> 3,4-Dihydroxybenzoate. 4-Hydroxybenzoate + Oxygen + NADPH + H+ <=> 3,4-Dihydroxybenzoate + NADP+ + H2O (R01298, EC 1.14.13.2). Catalysed by p-hydroxybenzoate 3-monooxygenase: A6B35_23650.
* 2-Polyprenyl-6-methoxyphenol <=> 2-Polyprenyl-6-methoxy-1,4-benzoquinone. 2-Polyprenyl-6-methoxyphenol + Oxygen <=> 2-Polyprenyl-6-methoxy-1,4-benzoquinone + H2O (R08773, EC 1.14.13.-). Catalysed by 2-octaprenyl-6-methoxyphenol hydroxylase: A6B35_03110, A6B35_19190.
* 2-Polyprenyl-6-methoxy-1,4-benzoquinone <=> 2-Polyprenyl-3-methyl-6-methoxy-1,4-benzoquinone. 2-Polyprenyl-6-methoxy-1,4-benzoquinone + S-Adenosyl-L-methionine <=> 2-Polyprenyl-3-methyl-6-methoxy-1,4-benzoquinone + S-Adenosyl-L-homocysteine (R08774). Catalysed by demethylmenaquinone methyltransferase / 2-methoxy-6-polyprenyl-1,4-benzoquinol methylase: A6B35_28315.
* Links Ubiquinol and Ubiquinone. 2 Ubiquinol + Oxygen + 4 H+ <=> 2 Ubiquinone + 2 H2O + 4 H+ (R11325, EC 7.1.1.7). Catalysed by cytochrome bd ubiquinol oxidase subunit I: A6B35_04295; cytochrome bd ubiquinol oxidase subunit II: A6B35_04290.
* Links Ubiquinol and Ubiquinone. 2 Ubiquinol + Oxygen + 8 H+ <=> 2 Ubiquinone + 2 H2O + 8 H+ (R11335, EC 7.1.1.3). Catalysed by cytochrome o ubiquinol oxidase subunit II: A6B35_09265; cytochrome o ubiquinol oxidase subunit I: A6B35_09270.
* meso-2,6-Diaminoheptanedioate <=> UDP-N-acetylmuramoyl-L-alanyl-gamma-D-glutamyl-meso-2,6-diaminopimelate. ATP + UDP-N-acetylmuramoyl-L-alanyl-D-glutamate + meso-2,6-Diaminoheptanedioate <=> ADP + Orthophosphate + UDP-N-acetylmuramoyl-L-alanyl-gamma-D-glutamyl-meso-2,6-diaminopimelate (R02788, EC 6.3.2.13). Catalysed by UDP-N-acetylmuramoyl-L-alanyl-D-glutamate--2,6-diaminopimelate ligase: A6B35_23005.
* UDP-N-acetylmuramoyl-L-alanyl-gamma-D-glutamyl-meso-2,6-diaminopimelate <=> UDP-N-acetylmuramoyl-L-alanyl-D-glutamyl-6-carboxy-L-lysyl-D-alanyl-D-alanine. ATP + UDP-N-acetylmuramoyl-L-alanyl-gamma-D-glutamyl-meso-2,6-diaminopimelate + D-Alanyl-D-alanine <=> ADP + Orthophosphate + UDP-N-acetylmuramoyl-L-alanyl-D-glutamyl-6-carboxy-L-lysyl-D-alanyl-D-alanine (R04617, EC 6.3.2.10). Catalysed by UDP-N-acetylmuramoyl-tripeptide--D-alanyl-D-alanine ligase: A6B35_23000.
* UDP-N-acetylmuramoyl-L-alanyl-D-glutamyl-6-carboxy-L-lysyl-D-alanyl-D-alanine <=> Undecaprenyl-diphospho-N-acetylmuramoyl-L-alanyl-D-glutamyl-meso-2,6-diaminopimeloyl-D-alanyl-D-alanine. UDP-N-acetylmuramoyl-L-alanyl-D-glutamyl-6-carboxy-L-lysyl-D-alanyl-D-alanine + di-trans,poly-cis-Undecaprenyl phosphate <=> UMP + Undecaprenyl-diphospho-N-acetylmuramoyl-L-alanyl-D-glutamyl-meso-2,6-diaminopimeloyl-D-alanyl-D-alanine (R05630, EC 2.7.8.13). Catalysed by phospho-N-acetylmuramoyl-pentapeptide-transferase: mraY (A6B35_22995).
* Undecaprenyl-diphospho-N-acetylmuramoyl-L-alanyl-D-glutamyl-meso-2,6-diaminopimeloyl-D-alanyl-D-alanine <=> Undecaprenyl-diphospho-N-acetylmuramoyl-(N-acetylglucosamine)-L-alanyl-D-glutamyl-meso-2,6-diaminopimeloyl-D-alanyl-D-alanine. Undecaprenyl-diphospho-N-acetylmuramoyl-L-alanyl-D-glutamyl-meso-2,6-diaminopimeloyl-D-alanyl-D-alanine + UDP-N-acetyl-alpha-D-glucosamine <=> Undecaprenyl-diphospho-N-acetylmuramoyl-(N-acetylglucosamine)-L-alanyl-D-glutamyl-meso-2,6-diaminopimeloyl-D-alanyl-D-alanine + UDP (R05032, EC 2.4.1.227). Catalysed by UDP-N-acetylglucosamine--N-acetylmuramyl-(pentapeptide) pyrophosphoryl-undecaprenol N-acetylglucosamine transferase: A6B35_22980.
* UDP-glucose <=> D-Glucose 1-phosphate. UDP-glucose + H2O <=> UMP + D-Glucose 1-phosphate (R00287, EC 3.6.1.9). Catalysed by nucleoside triphosphate diphosphatase: A6B35_19410.
* Sucrose <=> D-Glucose + D-Fructose. Sucrose + H2O <=> D-Fructose + D-Glucose (R00801, EC 3.2.1.20). Catalysed by alpha-glucosidase: A6B35_05950, A6B35_12235.
* UDP-glucose <=> alpha,alpha'-Trehalose 6-phosphate. UDP-glucose + alpha-D-Glucose 6-phosphate <=> UDP + alpha,alpha'-Trehalose 6-phosphate (R02737, EC 2.4.1.15). Catalysed by trehalose 6-phosphate synthase: A6B35_23790.
* alpha,alpha'-Trehalose 6-phosphate <=> alpha,alpha-Trehalose. alpha,alpha'-Trehalose 6-phosphate + H2O <=> alpha,alpha-Trehalose + Orthophosphate (R02778, EC 3.1.3.12). Catalysed by trehalose 6-phosphate phosphatase: A6B35_23785.
* Cellulose <=> Cellodextrin. Cellulose + H2O <=> Cellulose + Cellodextrin (R11307, EC 3.2.1.4). Catalysed by endoglucanase: A6B35_01910, A6B35_23910.
* Cellodextrin <=> Cellobiose (R11308, EC 3.2.1.4). Catalysed by endoglucanase: A6B35_01910, A6B35_23910.
* D-Glucuronolactone <=> D-Glucarate. D-Glucuronolactone + NAD+ + 2 H2O <=> D-Glucarate + NADH + H+ (R02957, EC 1.2.1.3). Catalysed by aldehyde dehydrogenase (NAD+): A6B35_06190, A6B35_10605, A6B35_11355, A6B35_16790, A6B35_24905.
* D-Glucarate <=> 5-Dehydro-4-deoxy-D-glucarate. D-Glucarate <=> 5-Dehydro-4-deoxy-D-glucarate + H2O (R02752, EC 4.2.1.40). Catalysed by glucarate dehydratase: A6B35_11255.
* 2,5-Dioxopentanoate <=> 2-Oxoglutarate. 2,5-Dioxopentanoate + NAD+ + H2O <=> 2-Oxoglutarate + NADH + H+ (R11768, EC 1.2.1.-). Catalysed by alpha-ketoglutaric semialdehyde dehydrogenase: A6B35_06420.
* 5-Dehydro-4-deoxy-D-glucarate <=> 2-Hydroxy-3-oxopropanoate. 5-Dehydro-4-deoxy-D-glucarate <=> Pyruvate + 2-Hydroxy-3-oxopropanoate (R02754, EC 4.1.2.20). Catalysed by 2-dehydro-3-deoxyglucarate aldolase: A6B35_24240.
* D-Glucarate <=> 2-Dehydro-3-deoxy-D-glucarate. D-Glucarate <=> 2-Dehydro-3-deoxy-D-glucarate + H2O (R08056, EC 4.2.1.40). Catalysed by glucarate dehydratase: A6B35_11255.
* 3-Dehydro-L-gulonate <=> 3-Dehydro-L-gulonate 6-phosphate. 3-Dehydro-L-gulonate + ATP <=> 3-Dehydro-L-gulonate 6-phosphate + ADP (R07127, EC 2.7.1.53). Catalysed by L-xylulokinase: A6B35_22650, A6B35_24435.
* L-Xylulose <=> L-Xylulose 5-phosphate. ATP + L-Xylulose <=> ADP + L-Xylulose 5-phosphate (R01901, EC 2.7.1.53). Catalysed by L-xylulokinase: A6B35_22650, A6B35_24435.
* O-Succinyl-L-homoserine <=> L-Homocysteine. O-Succinyl-L-homoserine + Hydrogen sulfide <=> L-Homocysteine + Succinate (R01288, EC 2.5.1.-). Catalysed by O-succinylhomoserine sulfhydrylase: A6B35_07985.
* Indole-3-acetaldehyde <=> Indole-3-acetate. Indole-3-acetaldehyde + NAD+ + H2O <=> Indole-3-acetate + NADH + H+ (R02678, EC 1.2.1.3). Catalysed by aldehyde dehydrogenase (NAD+): A6B35_06190, A6B35_10605, A6B35_11355, A6B35_16790, A6B35_24905.
* (Indol-3-yl)acetamide <=> Indole-3-acetate. (Indol-3-yl)acetamide + H2O <=> Indole-3-acetate + Ammonia (R03096, EC 3.5.1.4). Catalysed by amidase: A6B35_04660, A6B35_06895, A6B35_15095, A6B35_20085, A6B35_27765, A6B35_28780.
* (Indol-3-yl)acetamide <=> 3-Indoleacetonitrile. (Indol-3-yl)acetamide <=> 3-Indoleacetonitrile + H2O (R04020, EC 4.2.1.84). Catalysed by nitrile hydratase subunit alpha: A6B35_22475; nitrile hydratase subunit beta: A6B35_22470.
* 3-Oxoadipate <=> 2-Maleylacetate. 3-Oxoadipate + NAD+ <=> 2-Maleylacetate + NADH + H+ (R02988, EC 1.3.1.32). Catalysed by maleylacetate reductase: A6B35_10165, A6B35_30245.
* 3-Oxoadipate <=> 2-Maleylacetate. 3-Oxoadipate + NADP+ <=> 2-Maleylacetate + NADPH + H+ (R02989, EC 1.3.1.32). Catalysed by maleylacetate reductase: A6B35_10165, A6B35_30245.
* L-Formylkynurenine <=> Formylanthranilate. L-Formylkynurenine + H2O <=> Formylanthranilate + L-Alanine (R03936, EC 3.7.1.3). Catalysed by kynureninase: A6B35_18855.
* Formylanthranilate <=> Anthranilate. Formylanthranilate + H2O <=> Formate + Anthranilate (R00988, EC 3.5.1.9). Catalysed by arylformamidase: A6B35_18860, A6B35_32730.
* Anthranilate <=> L-Kynurenine. L-Kynurenine + H2O <=> Anthranilate + L-Alanine (R00987, EC 3.7.1.3). Catalysed by kynureninase: A6B35_18855.
* 3-Hydroxyanthranilate <=> Cinnavalininate. 2 3-Hydroxyanthranilate + 4 Oxygen <=> Cinnavalininate + 2 Superoxide + 2 Hydrogen peroxide + 2 H+ (R02670, EC 1.11.1.21, 1.11.1.6). Catalysed by catalase: A6B35_27120; catalase-peroxidase: A6B35_09475.
* Nicotinate D-ribonucleotide <=> Nicotinate. Nicotinate D-ribonucleotide + Diphosphate + ADP + Orthophosphate <=> Nicotinate + 5-Phospho-alpha-D-ribose 1-diphosphate + ATP + H2O + H+ (R01724, EC 6.3.4.21). Catalysed by nicotinate phosphoribosyltransferase: A6B35_05555.
* Nicotinate <=> Nicotinamide. Nicotinamide + H2O <=> Nicotinate + Ammonia (R01268, EC 3.5.1.19). Catalysed by nicotinamidase/pyrazinamidase: A6B35_05595.
* Nicotinate D-ribonucleotide <=> Deamino-NAD+. Deamino-NAD+ + H2O <=> AMP + Nicotinate D-ribonucleotide (R03004, EC 3.6.1.9). Catalysed by nucleoside triphosphate diphosphatase: A6B35_19410.
* Nicotinate D-ribonucleotide <=> Nicotinate D-ribonucleoside. Nicotinate D-ribonucleotide + H2O <=> Nicotinate D-ribonucleoside + Orthophosphate (R03346, EC 3.1.3.5). Catalysed by 5'/3'-nucleotidase: A6B35_21155; 5'-nucleotidase / UDP-sugar diphosphatase: A6B35_27890.
* Nicotinate D-ribonucleoside <=> Nicotinate. Nicotinate D-ribonucleoside + Orthophosphate <=> Nicotinate + alpha-D-Ribose 1-phosphate + H+ (R02295, EC 2.4.2.1). Catalysed by purine-nucleoside phosphorylase: A6B35_28340; purine-nucleoside phosphorylase: A6B35_18235.
* NAD+ <=> NADP+. ATP + NAD+ <=> ADP + NADP+ (R00104, EC 2.7.1.23). Catalysed by NAD+ kinase: A6B35_20130.
* NAD+ <=> NADP+. NADPH + NAD+ <=> NADP+ + NADH (R00112, EC 1.6.1.1). Catalysed by NAD(P) transhydrogenase: A6B35_17020.
* NAD+ <=> NADP+. NADPH + NAD+ + H+ <=> NADP+ + NADH + H+ (R13176, EC 7.1.1.1). Catalysed by proton-translocating NAD(P)+ transhydrogenase subunit alpha: A6B35_05635, A6B35_05640; proton-translocating NAD(P)+ transhydrogenase subunit beta: A6B35_05630.
* dGDP <=> dGTP. dGTP + Pyruvate <=> dGDP + Phosphoenolpyruvate (R01858, EC 2.7.1.40). Catalysed by pyruvate kinase: A6B35_01650.
* dGDP <=> dGMP. ATP + dGMP <=> ADP + dGDP (R02090, EC 2.7.4.8). Catalysed by guanylate kinase: A6B35_13310.
* dCDP <=> dCMP. ATP + dCMP <=> ADP + dCDP (R01665, EC 2.7.4.25). Catalysed by CMP/dCMP kinase: A6B35_06290.
* Links Enzyme N6-(lipoyl)lysine + 4-Methyl-2-oxopentanoate and [Dihydrolipoyllysine-residue (2-methylpropanoyl)transferase] S-(3-methylbutanoyl)dihydrolipoyllysine. 4-Methyl-2-oxopentanoate + Enzyme N6-(lipoyl)lysine <=> [Dihydrolipoyllysine-residue (2-methylpropanoyl)transferase] S-(3-methylbutanoyl)dihydrolipoyllysine + CO2 (R01702, EC 1.2.4.4). Catalysed by 2-oxoisovalerate dehydrogenase E1 component subunit alpha: A6B35_03795; 2-oxoisovalerate dehydrogenase E1 component subunit beta: A6B35_03790.
* L-Alanine <=> Pyruvate. L-Alanine + NAD+ + H2O <=> Pyruvate + Ammonia + NADH + H+ (R00396, EC 1.4.1.1). Catalysed by alanine dehydrogenase: A6B35_19575.
* L-Alanine <=> D-Alanine (R00401, EC 5.1.1.1). Catalysed by alanine racemase: A6B35_02285.
* 2,3-Dihydroxytoluene <=> 2-Hydroxy-6-keto-2,4-heptadienoate. 2,3-Dihydroxytoluene + Oxygen <=> 2-Hydroxy-6-keto-2,4-heptadienoate (R04089, EC 1.13.11.2). Catalysed by catechol 2,3-dioxygenase: A6B35_25105; catechol 2,3-dioxygenase: A6B35_14825, A6B35_17900.
* Formate <=> CO2. Formate + NAD+ <=> H+ + CO2 + NADH (R00519, EC 1.17.1.9). Catalysed by formate dehydrogenase major subunit: A6B35_07005; formate dehydrogenase iron-sulfur subunit: A6B35_07010; formate dehydrogenase subunit delta: A6B35_06995; formate dehydrogenase subunit gamma: A6B35_07015.
* L-Citrulline <=> L-Arginine. L-Arginine + H2O <=> L-Citrulline + Ammonia (R00552, EC 3.5.3.6). Catalysed by arginine deiminase: A6B35_08350.
* 4-Guanidinobutanamide <=> 4-Guanidinobutanoate. 4-Guanidinobutanamide + H2O <=> 4-Guanidinobutanoate + Ammonia (R03180, EC 3.5.1.4). Catalysed by amidase: A6B35_04660, A6B35_06895, A6B35_15095, A6B35_20085, A6B35_27765, A6B35_28780.
* L-Arginine <=> D-Arginine (R00567, EC 5.1.1.10). Catalysed by amino-acid racemase: A6B35_02505.
* D-Arginine <=> 5-Guanidino-2-oxopentanoate. D-Arginine + 2-Oxo acid <=> 5-Guanidino-2-oxopentanoate + D-Amino acid (R02924, EC 2.6.1.21). Catalysed by D-alanine transaminase: A6B35_19425.
* L-Arginine <=> 5-Guanidino-2-oxopentanoate. L-Arginine + Pyruvate <=> 5-Guanidino-2-oxopentanoate + L-Alanine (R08197, EC 2.6.1.84). Catalysed by arginine:pyruvate transaminase: A6B35_21965.
* Indole <=> L-Tryptophan. L-Serine + Indole <=> L-Tryptophan + H2O (R00674, EC 4.2.1.20). Catalysed by tryptophan synthase alpha chain: trpA; tryptophan synthase beta chain: A6B35_04890.
* 3-Dehydroshikimate <=> Shikimate. Shikimate + NAD+ <=> 3-Dehydroshikimate + NADH + H+ (R06847, EC 1.1.1.24). Catalysed by quinate/shikimate dehydrogenase (NAD+): A6B35_12285.
* Pyridoxal phosphate <=> Pyridoxamine phosphate. Pyridoxamine phosphate + H2O + Oxygen <=> Pyridoxal phosphate + Ammonia + Hydrogen peroxide (R00277, EC 1.4.3.5). Catalysed by pyridoxamine 5'-phosphate oxidase: A6B35_11715.
* Pyridoxamine phosphate <=> Pyridoxamine. ATP + Pyridoxamine <=> ADP + Pyridoxamine phosphate (R02493, EC 2.7.1.35). Catalysed by pyridoxine kinase: A6B35_02760.
* D-Gluconic acid <=> D-Glucono-1,5-lactone. D-Glucono-1,5-lactone + H2O <=> D-Gluconic acid (R01519, EC 3.1.1.17). Catalysed by gluconolactonase: A6B35_02690, A6B35_02935, A6B35_03365, A6B35_30855.
* D-Glucono-1,5-lactone <=> D-Glucose. D-Glucose + Ubiquinone <=> D-Glucono-1,5-lactone + Ubiquinol (R06620, EC 1.1.5.2). Catalysed by quinoprotein glucose dehydrogenase: A6B35_22805.
* D-Gluconic acid <=> 6-Phospho-D-gluconate. ATP + D-Gluconic acid <=> ADP + 6-Phospho-D-gluconate (R01737, EC 2.7.1.12). Catalysed by gluconokinase: A6B35_02665, A6B35_23425.
* 2-Dehydro-3-deoxy-D-gluconate <=> (4S)-4,6-Dihydroxy-2,5-dioxohexanoate. 2-Dehydro-3-deoxy-D-gluconate + NAD+ <=> (4S)-4,6-Dihydroxy-2,5-dioxohexanoate + NADH + H+ (R01542, EC 1.1.1.127). Catalysed by 2-dehydro-3-deoxy-D-gluconate 5-dehydrogenase: A6B35_02465.
* O-Phospho-L-serine <=> L-Cysteine. O-Phospho-L-serine + Hydrogen sulfide <=> L-Cysteine + Orthophosphate (R07274, EC 2.5.1.47). Catalysed by cysteine synthase: A6B35_04125, A6B35_19610, A6B35_26660.
* Tryptamine <=> Indole-3-acetaldehyde. Tryptamine + H2O + Oxygen <=> Indole-3-acetaldehyde + Ammonia + Hydrogen peroxide (R02173, EC 1.4.3.4). Catalysed by monoamine oxidase: A6B35_01150, A6B35_03490.
* Thymine <=> Thymidine. Thymidine + Orthophosphate <=> Thymine + 2-Deoxy-D-ribose 1-phosphate (R01570, EC 2.4.2.4). Catalysed by thymidine phosphorylase: A6B35_28335.
* Thymidine <=> dTMP. ATP + Thymidine <=> ADP + dTMP (R01567, EC 2.7.1.21). Catalysed by thymidine kinase: A6B35_26690.
* dTTP <=> dTMP. dTTP + H2O <=> dTMP + Diphosphate (R11323, EC 3.6.1.9, 3.6.1.-). Catalysed by nucleoside triphosphate diphosphatase: A6B35_19410; nucleoside triphosphate pyrophosphatase: A6B35_03855, A6B35_08840.
* Thymidine <=> dTMP. dTMP + H2O <=> Thymidine + Orthophosphate (R01569, EC 3.1.3.5, 3.1.3.89). Catalysed by 5'/3'-nucleotidase: A6B35_21155; 5'-nucleotidase: A6B35_13025; 5'-nucleotidase / UDP-sugar diphosphatase: A6B35_27890.
* 7,8-Diaminononanoate <=> 8-Amino-7-(carboxyamino)nonanoate. 7,8-Diaminononanoate + CO2 <=> 8-Amino-7-(carboxyamino)nonanoate (R12933, EC 6.3.3.3). Catalysed by dethiobiotin synthetase: A6B35_30455.
* 3-Hydroxypimeloyl-CoA <=> 3-Oxopimeloyl-CoA. 3-Hydroxypimeloyl-CoA + NAD+ <=> 3-Oxopimeloyl-CoA + NADH + H+ (R05305, EC 1.1.1.35). Catalysed by 3-hydroxyacyl-CoA dehydrogenase / enoyl-CoA hydratase / 3-hydroxybutyryl-CoA epimerase: A6B35_07885; 3-hydroxyacyl-CoA dehydrogenase: A6B35_02910, A6B35_32755.
* Biotin <=> Biotinyl-5'-AMP. ATP + Biotin <=> Diphosphate + Biotinyl-5'-AMP (R01074, EC 6.3.4.15). Catalysed by BirA family transcriptional regulator, biotin operon repressor / biotin---[acetyl-CoA-carboxylase] ligase: A6B35_22170.
* Biotinyl-5'-AMP <=> Holo-[carboxylase]. Biotinyl-5'-AMP + Apo-[carboxylase] <=> AMP + Holo-[carboxylase] (R05145, EC 6.3.4.15). Catalysed by BirA family transcriptional regulator, biotin operon repressor / biotin---[acetyl-CoA-carboxylase] ligase: A6B35_22170.
* (S)-Allantoin <=> (R)(-)-Allantoin (R03925, EC 5.1.99.3). Catalysed by allantoin racemase: A6B35_27265.
* (S)-Ureidoglycine <=> (S)-Ureidoglycolate. (S)-Ureidoglycine + H2O <=> (S)-Ureidoglycolate + Ammonia (R05554, EC 3.5.3.26). Catalysed by (S)-ureidoglycine aminohydrolase: A6B35_05855.
